A KEGG organism pathway
Organism: Exiguobacterium acetylicum (Prokaryotes > Bacteria > Bacilli > Exiguobacterium)
Genes are placed on KEGG's reference pathway by orthology. The organism may not use every step.

## Reaction sequence 1
1. ADP => dADP. dADP + Thioredoxin disulfide + H2O <=> Thioredoxin + ADP (R02017, EC 1.17.4.1). Catalysed by ribonucleoside-diphosphate reductase alpha chain: KKI46_12605; ribonucleoside-diphosphate reductase beta chain: KKI46_12595.
2. dADP <=> dATP. ATP + dADP <=> ADP + dATP (R01137, EC 2.7.4.6). Catalysed by nucleoside-diphosphate kinase: ndk (KKI46_10140).
3. New starting compound: GDP => dGDP. dGDP + Thioredoxin disulfide + H2O <=> GDP + Thioredoxin (R02019, EC 1.17.4.1). Catalysed by ribonucleoside-diphosphate reductase alpha chain: KKI46_12605; ribonucleoside-diphosphate reductase beta chain: KKI46_12595.
4. dGDP <=> dGTP. ATP + dGDP <=> ADP + dGTP (R01857, EC 2.7.4.6). Catalysed by nucleoside-diphosphate kinase: ndk.
5. New starting compound: CDP => dCDP. dCDP + Thioredoxin disulfide + H2O <=> Thioredoxin + CDP (R02024, EC 1.17.4.1). Catalysed by ribonucleoside-diphosphate reductase alpha chain: KKI46_12605; ribonucleoside-diphosphate reductase beta chain: KKI46_12595.
6. dCDP <=> dCTP. ATP + dCDP <=> ADP + dCTP (R02326, EC 2.7.4.6). Catalysed by nucleoside-diphosphate kinase: ndk.
7. New starting compound: UDP <=> dUDP. dUDP + Thioredoxin disulfide + H2O <=> Thioredoxin + UDP (R02018, EC 1.17.4.1). Catalysed by ribonucleoside-diphosphate reductase alpha chain: KKI46_12605; ribonucleoside-diphosphate reductase beta chain: KKI46_12595.
8. dUDP <=> dUTP. ATP + dUDP <=> ADP + dUTP (R02331, EC 2.7.4.6). Catalysed by nucleoside-diphosphate kinase: ndk.

## Reaction sequence 2
1. IMP => Xanthosine 5'-phosphate. IMP + NAD+ + H2O <=> Xanthosine 5'-phosphate + NADH + H+ (R01130, EC 1.1.1.205). Catalysed by IMP dehydrogenase: guaB (KKI46_00055).
2. Xanthosine 5'-phosphate => GMP. ATP + Xanthosine 5'-phosphate + Ammonia <=> AMP + Diphosphate + GMP (R01230, EC 6.3.5.2). Catalysed by GMP synthase (glutamine-hydrolysing): guaA (KKI46_02515). Alternatively: ATP + Xanthosine 5'-phosphate + L-Glutamine + H2O <=> AMP + Diphosphate + GMP + L-Glutamate (R01231, EC 6.3.5.2). Catalysed by GMP synthase (glutamine-hydrolysing): guaA.
3. GMP <=> GDP. ATP + GMP <=> ADP + GDP (R00332, EC 2.7.4.8). Catalysed by guanylate kinase: KKI46_08270, gmk (KKI46_10810).
4. GDP <=> GTP. ATP + GDP <=> ADP + GTP (R00330, EC 2.7.4.6). Catalysed by nucleoside-diphosphate kinase: ndk.

## Reaction sequence 3
1. UMP <=> UDP. ATP + UMP <=> ADP + UDP (R00158, EC 2.7.4.22). Catalysed by uridylate kinase: pyrH (KKI46_10405).
2. UDP <=> UTP. ATP + UDP <=> ADP + UTP (R00156, EC 2.7.4.6). Catalysed by nucleoside-diphosphate kinase: ndk.
3. UTP => CTP. ATP + UTP + Ammonia <=> ADP + Orthophosphate + CTP (R00571, EC 6.3.4.2). Catalysed by CTP synthase: KKI46_14820. Alternatively: ATP + UTP + L-Glutamine + H2O <=> ADP + Orthophosphate + CTP + L-Glutamate (R00573, EC 6.3.4.2). Catalysed by CTP synthase: KKI46_14820.
4. CTP <=> CDP. ATP + CDP <=> ADP + CTP (R00570, EC 2.7.4.6). Catalysed by nucleoside-diphosphate kinase: ndk.

## Reaction sequence 4
1. IMP => N6-(1,2-Dicarboxyethyl)-AMP. GTP + IMP + L-Aspartate <=> GDP + Orthophosphate + N6-(1,2-Dicarboxyethyl)-AMP (R01135, EC 6.3.4.4). Catalysed by adenylosuccinate synthase: KKI46_16350.
2. N6-(1,2-Dicarboxyethyl)-AMP => AMP. N6-(1,2-Dicarboxyethyl)-AMP <=> Fumarate + AMP (R01083, EC 4.3.2.2). Catalysed by adenylosuccinate lyase: purB (KKI46_02575).
3. AMP <=> ADP. ATP + AMP <=> 2 ADP (R00127, EC 2.7.4.3). Catalysed by adenylate kinase: KKI46_00780.
4. ADP <=> ATP. ATP + NDP <=> ADP + Nucleoside triphosphate (R00331, EC 2.7.4.6). Catalysed by nucleoside-diphosphate kinase: ndk.

## Reaction sequence 5 (genes listed for only part of it)
1. UDP <=> dUDP. Reaction R02018 (KKI46_12605, KKI46_12595), as in step 7 of reaction sequence 1.
2. dUDP <=> dUTP. Reaction R02331 (ndk), as in step 8 of reaction sequence 1.
3. dUTP => dUMP. Reaction R02100. No gene is listed for this step.
4. dUMP => dTMP. dUMP + 5,10-Methylenetetrahydrofolate <=> Dihydrofolate + dTMP (R02101, EC 2.1.1.45). Catalysed by thymidylate synthase: KKI46_09850.
5. dTMP => dTDP. ATP + dTMP <=> ADP + dTDP (R02094, EC 2.7.4.9). Catalysed by dTMP kinase: tmk (KKI46_00240).
6. dTDP <=> dTTP. ATP + dTDP <=> ADP + dTTP (R02093, EC 2.7.4.6). Catalysed by nucleoside-diphosphate kinase: ndk.

## Reaction sequence 6 (genes listed for only part of it)
1. AMP => IMP. Reaction R00181. No gene is listed for this step.
2. IMP => Inosine. IMP + H2O <=> Inosine + Orthophosphate (R01126, EC 3.1.3.5). Catalysed by 5'-nucleotidase: KKI46_12780.
3. From the substrate of step 1: AMP => Adenosine. AMP + H2O <=> Adenosine + Orthophosphate (R00183, EC 3.1.3.5). Catalysed by 5'-nucleotidase: KKI46_12780.
4. Adenosine => Inosine. Adenosine + H2O <=> Inosine + Ammonia (R01560, EC 3.5.4.4). Catalysed by purine-nucleoside/S-methyl-5'-thioadenosine phosphorylase / adenosine deaminase: pgeF (KKI46_10945).
5. Inosine <=> Hypoxanthine. Inosine + Orthophosphate <=> Hypoxanthine + alpha-D-Ribose 1-phosphate (R01863, EC 2.4.2.1). Catalysed by purine-nucleoside phosphorylase: KKI46_05420; purine-nucleoside phosphorylase: deoD (KKI46_03285); purine-nucleoside/S-methyl-5'-thioadenosine phosphorylase / adenosine deaminase: pgeF.
6. Hypoxanthine => Xanthine. Reaction R01768 or R01769. No gene is listed for this step.
7. Xanthine => Urate. Reaction R02103 or R02107. No gene is listed for this step.

## Reaction sequence 7 (genes listed for only part of it)
1. GMP => Guanosine. GMP + H2O <=> Guanosine + Orthophosphate (R01227, EC 3.1.3.5). Catalysed by 5'-nucleotidase: KKI46_12780.
2. Guanosine <=> Guanine. Guanosine + Orthophosphate <=> Guanine + alpha-D-Ribose 1-phosphate (R02147, EC 2.4.2.1). Catalysed by purine-nucleoside phosphorylase: KKI46_05420; purine-nucleoside phosphorylase: deoD; purine-nucleoside/S-methyl-5'-thioadenosine phosphorylase / adenosine deaminase: pgeF.
3. Guanine => Xanthine. Reaction R01676. No gene is listed for this step.
4. Xanthine => Urate. Reaction R02103 or R02107. No gene is listed for this step.

## Further reactions
  Adenine <=> AMP. AMP + Diphosphate <=> Adenine + 5-Phospho-alpha-D-ribose 1-diphosphate (R00190, EC 2.4.2.7). Catalysed by adenine phosphoribosyltransferase: KKI46_11610.
  Adenine => Hypoxanthine. Adenine + H2O <=> Hypoxanthine + Ammonia (R01244, EC 3.5.4.2). Catalysed by adenine deaminase: KKI46_02625, ade (KKI46_02820).
  Hypoxanthine => IMP. IMP + Diphosphate <=> Hypoxanthine + 5-Phospho-alpha-D-ribose 1-diphosphate (R01132, EC 2.4.2.8). Catalysed by hypoxanthine phosphoribosyltransferase: hpt (KKI46_00390), hpt (KKI46_04875).
  GMP => IMP. IMP + Ammonia + NADP+ <=> GMP + NADPH + H+ (R01134, EC 1.7.1.7). Catalysed by GMP reductase: guaC (KKI46_09540).
  Deoxyguanosine => dGMP. ATP + Deoxyguanosine <=> ADP + dGMP (R01967, EC 2.7.1.113). Catalysed by deoxyguanosine kinase: KKI46_00110.
  dGMP => Deoxyguanosine. dGMP + H2O <=> Deoxyguanosine + Orthophosphate (R01968, EC 3.1.3.5). Catalysed by 5'-nucleotidase: KKI46_12780.
  Deoxyguanosine <=> Guanine. Deoxyguanosine + Orthophosphate <=> Guanine + 2-Deoxy-D-ribose 1-phosphate (R01969, EC 2.4.2.1). Catalysed by purine-nucleoside phosphorylase: KKI46_05420; purine-nucleoside phosphorylase: deoD.
  Guanine => GMP. GMP + Diphosphate <=> Guanine + 5-Phospho-alpha-D-ribose 1-diphosphate (R01229, EC 2.4.2.22, 2.4.2.8). Catalysed by hypoxanthine phosphoribosyltransferase: hpt; xanthine phosphoribosyltransferase: KKI46_01365.
  dGMP <=> dGDP. ATP + dGMP <=> ADP + dGDP (R02090, EC 2.7.4.8). Catalysed by guanylate kinase: KKI46_08270, gmk.
  Uracil => UMP. UMP + Diphosphate <=> Uracil + 5-Phospho-alpha-D-ribose 1-diphosphate (R00966, EC 2.4.2.9). Catalysed by uracil phosphoribosyltransferase: upp (KKI46_14570); pyrimidine operon attenuation protein / uracil phosphoribosyltransferase: pyrR (KKI46_10900).
  UMP => Uridine. UMP + H2O <=> Uridine + Orthophosphate (R00963, EC 3.1.3.5). Catalysed by 5'-nucleotidase: KKI46_12780.
  Uridine => UMP. ATP + Uridine <=> ADP + UMP (R00964, EC 2.7.1.48). Catalysed by uridine kinase: udk (KKI46_11495).
  Uridine => UMP. GTP + Uridine <=> GDP + UMP (R00968, EC 2.7.1.48). Catalysed by uridine kinase: udk.
  Uridine <=> Uracil. Uridine + Orthophosphate <=> Uracil + alpha-D-Ribose 1-phosphate (R01876, EC 2.4.2.2). Catalysed by pyrimidine-nucleoside phosphorylase: KKI46_05425.
  CMP => Cytidine. CMP + H2O <=> Cytidine + Orthophosphate (R00511, EC 3.1.3.5). Catalysed by 5'-nucleotidase: KKI46_12780.
  Cytidine => CMP. ATP + Cytidine <=> ADP + CMP (R00513, EC 2.7.1.48). Catalysed by uridine kinase: udk.
  CMP <=> CDP. ATP + CMP <=> ADP + CDP (R00512, EC 2.7.4.25). Catalysed by CMP/dCMP kinase: cmk (KKI46_10195).
  Cytidine => CMP. GTP + Cytidine <=> GDP + CMP (R00517, EC 2.7.1.48). Catalysed by uridine kinase: udk.
  Cytidine => Uridine. Cytidine + H2O <=> Uridine + Ammonia (R01878, EC 3.5.4.5). Catalysed by cytidine deaminase: KKI46_04520, KKI46_09100.
  Cytidine <=> Cytosine. Cytidine + Orthophosphate <=> Cytosine + alpha-D-Ribose 1-phosphate (R02296, EC 2.4.2.2). Catalysed by pyrimidine-nucleoside phosphorylase: KKI46_05425.
  dCMP => dUMP. dCMP + H2O <=> dUMP + Ammonia (R01663, EC 3.5.4.12). Catalysed by dCMP deaminase: KKI46_09900.
  dUMP => dUDP. ATP + dUMP <=> ADP + dUDP (R02098, EC 2.7.4.9). Catalysed by dTMP kinase: tmk.
  dUMP => Deoxyuridine. dUMP + H2O <=> Deoxyuridine + Orthophosphate (R02102, EC 3.1.3.5). Catalysed by 5'-nucleotidase: KKI46_12780.
  Deoxyuridine => dUMP. ATP + Deoxyuridine <=> ADP + dUMP (R02099, EC 2.7.1.21). Catalysed by thymidine kinase: KKI46_14735.
  dCMP => Deoxycytidine. dCMP + H2O <=> Deoxycytidine + Orthophosphate (R01664, EC 3.1.3.5). Catalysed by 5'-nucleotidase: KKI46_12780.
  Deoxycytidine => dCMP. ATP + Deoxycytidine <=> ADP + dCMP (R01666, EC 2.7.1.74). Catalysed by deoxyadenosine/deoxycytidine kinase: KKI46_00105.
  dCMP <=> dCDP. ATP + dCMP <=> ADP + dCDP (R01665, EC 2.7.4.25). Catalysed by CMP/dCMP kinase: cmk.
  Deoxycytidine => Deoxyuridine. Deoxycytidine + H2O <=> Deoxyuridine + Ammonia (R02485, EC 3.5.4.5). Catalysed by cytidine deaminase: KKI46_04520, KKI46_09100.
  dTMP => Thymidine. dTMP + H2O <=> Thymidine + Orthophosphate (R01569, EC 3.1.3.5). Catalysed by 5'-nucleotidase: KKI46_12780.
  Thymidine => dTMP. ATP + Thymidine <=> ADP + dTMP (R01567, EC 2.7.1.21). Catalysed by thymidine kinase: KKI46_14735.
  Thymidine <=> Thymine. Thymidine + Orthophosphate <=> Thymine + 2-Deoxy-D-ribose 1-phosphate (R01570, EC 2.4.2.2). Catalysed by pyrimidine-nucleoside phosphorylase: KKI46_05425.
  Adenosine <=> Adenine. Adenosine + Orthophosphate <=> Adenine + alpha-D-Ribose 1-phosphate (R01561, EC 2.4.2.1). Catalysed by purine-nucleoside phosphorylase: KKI46_05420; purine-nucleoside phosphorylase: deoD; purine-nucleoside/S-methyl-5'-thioadenosine phosphorylase / adenosine deaminase: pgeF.
  Xanthine => Xanthosine 5'-phosphate. Xanthosine 5'-phosphate + Diphosphate <=> Xanthine + 5-Phospho-alpha-D-ribose 1-diphosphate (R02142, EC 2.4.2.22, 2.4.2.8). Catalysed by hypoxanthine phosphoribosyltransferase: hpt; xanthine phosphoribosyltransferase: KKI46_01365.
  Xanthosine 5'-phosphate => Xanthosine. Xanthosine 5'-phosphate + H2O <=> Xanthosine + Orthophosphate (R02719, EC 3.1.3.5). Catalysed by 5'-nucleotidase: KKI46_12780.
  Xanthosine <=> Xanthine. Xanthosine + Orthophosphate <=> Xanthine + alpha-D-Ribose 1-phosphate (R02297, EC 2.4.2.1). Catalysed by purine-nucleoside phosphorylase: KKI46_05420; purine-nucleoside phosphorylase: deoD.
  ATP => dATP. ATP + Formate <=> dATP + CO2 + H2O (R11634, EC 1.1.98.6). Catalysed by ribonucleoside-triphosphate reductase (formate): KKI46_05645.
  GTP => dGTP. GTP + Formate <=> dGTP + CO2 + H2O (R11633, EC 1.1.98.6). Catalysed by ribonucleoside-triphosphate reductase (formate): KKI46_05645.
  UTP => dUTP. UTP + Formate <=> dUTP + CO2 + H2O (R11635, EC 1.1.98.6). Catalysed by ribonucleoside-triphosphate reductase (formate): KKI46_05645.
  CTP => dCTP. CTP + Formate <=> dCTP + CO2 + H2O (R11636, EC 1.1.98.6). Catalysed by ribonucleoside-triphosphate reductase (formate): KKI46_05645.
  XTP => Xanthosine 5'-phosphate. XTP + H2O <=> Xanthosine 5'-phosphate + Diphosphate (R02720, EC 3.6.1.66). Catalysed by XTP/dITP diphosphohydrolase: KKI46_11920.
  dIDP <=> dITP. ATP + dIDP <=> ADP + dITP (R03530, EC 2.7.4.6). Catalysed by nucleoside-diphosphate kinase: ndk.
  dITP => 2'-Deoxyinosine 5'-phosphate. dITP + H2O <=> 2'-Deoxyinosine 5'-phosphate + Diphosphate (R03531, EC 3.6.1.66). Catalysed by XTP/dITP diphosphohydrolase: KKI46_11920.
  2'-Deoxyinosine 5'-phosphate => Deoxyinosine. 2'-Deoxyinosine 5'-phosphate + H2O <=> Deoxyinosine + Orthophosphate (R12958, EC 3.1.3.5). Catalysed by 5'-nucleotidase: KKI46_12780.
  Deoxyinosine <=> Hypoxanthine. Deoxyinosine + Orthophosphate <=> Hypoxanthine + 2-Deoxy-D-ribose 1-phosphate (R02748, EC 2.4.2.1). Catalysed by purine-nucleoside phosphorylase: KKI46_05420; purine-nucleoside phosphorylase: deoD.
  IDP <=> ITP. ATP + IDP <=> ADP + ITP (R00722, EC 2.7.4.6). Catalysed by nucleoside-diphosphate kinase: ndk.
  dAMP <=> dADP. ATP + dAMP <=> ADP + dADP (R01547, EC 2.7.4.3). Catalysed by adenylate kinase: KKI46_00780.
  dAMP => Deoxyadenosine. dAMP + H2O <=> Deoxyadenosine + Orthophosphate (R02088, EC 3.1.3.5). Catalysed by 5'-nucleotidase: KKI46_12780.
  Deoxyadenosine => dAMP. ATP + Deoxyadenosine <=> ADP + dAMP (R02089, EC 2.7.1.76). Catalysed by deoxyadenosine/deoxycytidine kinase: KKI46_00105.
  Deoxyadenosine <=> Adenine. Deoxyadenosine + Orthophosphate <=> Adenine + 2-Deoxy-D-ribose 1-phosphate (R02557, EC 2.4.2.1). Catalysed by purine-nucleoside phosphorylase: KKI46_05420; purine-nucleoside phosphorylase: deoD.

Name of this pathway: Nucleotide metabolism - Exiguobacterium acetylicum
KEGG pathway eace01232
Class: Pathway map

## Modules complete in this genome
  Adenine ribonucleotide biosynthesis, IMP => ADP,ATP (M00049)
  Guanine ribonucleotide biosynthesis, IMP => GDP,GTP (M00050)
  Pyrimidine ribonucleotide biosynthesis, UMP => UDP/UTP,CDP/CTP (M00052)
  Deoxyribonucleotide biosynthesis, ADP/GDP/CDP/UDP => dATP/dGTP/dCTP/dUTP (M00053)
